Model Exported from COBRA Toolbox (hongzhonglu/yeast_GEM_multi_omics_analysis): Pyrimidine metabolism
Organism: Saccharomyces cerevisiae S288C
49 reactions and 24 genes.

1. carbamoyl-phosphate synthase (glutamine-hydrolysing)
   2 ATP + bicarbonate + H2O + L-glutamine -> 2 ADP + carbamoyl phosphate + 2 H+ + L-glutamate + phosphate  (cytoplasm)
   Genes: URA2 and CPA2 and CPA1

2. aspartate carbamoyltransferase
   carbamoyl phosphate + L-aspartate -> H+ + N-carbamoyl-L-aspartate + phosphate  (cytoplasm)
   Genes: URA2

3. dihydroorotase
   (S)-dihydroorotate + H2O <-> H+ + N-carbamoyl-L-aspartate  (cytoplasm)
   Genes: URA4

4. dCMP deaminase
   dCMP + H+ + H2O <-> ammonium + dUMP  (cytoplasm)
   Genes: DCD1

5. thymidylate synthase
   5,10-methylenetetrahydrofolate + dUMP -> dihydrofolic acid + dTMP  (cytoplasm)
   Genes: CDC21

6. uridylate kinase (dUMP)
   ATP + dUMP -> ADP + dUDP  (cytoplasm)
   Genes: URA6

7. nucleoside diphosphate kinase
   ATP + dUDP <-> ADP + dUTP  (cytoplasm)
   Genes: YNK1

8. dUTP diphosphatase
   dUTP + H2O -> diphosphate + dUMP + H+  (cytoplasm)
   Genes: HAM1 or DUT1

9. 5'-nucleotidase (dUMP)
   dUMP + H2O -> 2'-deoxyuridine + phosphate  (cytoplasm)

10. deoxyuridine kinase (ATP:deoxyuridine)
   2'-deoxyuridine + ATP -> ADP + dUMP + H+  (cytoplasm)

11. dihydoorotic acid dehydrogenase
   (S)-dihydroorotate + fumarate -> orotate + succinate  (cytoplasm)
   Genes: URA1

12. orotate phosphoribosyltransferase
   diphosphate + orotidine 5'-(dihydrogen phosphate) <-> orotate + PRPP  (cytoplasm)
   Genes: URA5 or URA10

13. uracil phosphoribosyltransferase
   PRPP + uracil -> diphosphate + UMP  (cytoplasm)
   Genes: FUR1

14. UMP kinase
   ATP + UMP -> ADP + UDP  (cytoplasm)
   Genes: URA6

15. nucleoside diphosphatase
   H2O + UDP -> H+ + phosphate + UMP  (cytoplasm)
   Genes: GDA1

16. nucleoside diphosphate kinase
   ATP + dTDP -> ADP + dTTP  (cytoplasm)
   Genes: YNK1

17. nucleoside-diphosphate kinase (ATP:UDP)
   ATP + UDP -> ADP + UTP  (cytoplasm)
   Genes: YNK1

18. CTP synthase (glutamine)
   ATP + H2O + L-glutamine + UTP -> ADP + CTP + 2 H+ + L-glutamate + phosphate  (cytoplasm)
   Genes: URA7 or URA8

19. ribonucleoside-triphosphate reductase (CTP)
   CTP + H+ + TRX1 -> dCTP + H2O + TRX1 disulphide  (cytoplasm)
   Genes: TRX2
   Note: alternative MetaNetX ID MNXR137378 (PR #220) | model.S(601,742) curated (PR #222)

20. CTP synthase (NH3)
   ammonium + ATP + UTP -> ADP + CTP + 2 H+ + phosphate  (cytoplasm)
   Genes: URA7 or URA8

21. ribonucleoside-triphosphate reductase (UTP)
   H+ + UTP + TRX1 -> dUTP + H2O + TRX1 disulphide  (cytoplasm)
   Genes: TRX2
   Note: alternative MetaNetX ID MNXR137379 (PR #220) | model.S(601,744) curated (PR #222)

22. orotidine-5'-phosphate decarboxylase
   H+ + orotidine 5'-(dihydrogen phosphate) -> CO2 + UMP  (cytoplasm)
   Genes: URA3

23. ribonucleotide reductase
   CDP + H+ + TRX1 -> dCDP + H2O + TRX1 disulphide  (cytoplasm)
   Genes: RNR1 or RNR4 or RNR3 or RNR2
   Note: alternative MetaNetX ID MNXR137339 (PR #220) | model.S(607,748) curated (PR #222)

24. UMP kinase
   ATP + UMP -> ADP + UDP  (cytoplasm)
   Genes: URA6

25. uridylate kinase (dUMP)
   ATP + dUMP -> ADP + dUDP  (cytoplasm)
   Genes: URA6

26. CMP nucleosidase
   CMP + H2O -> cytosine + ribose-5-phosphate  (cytoplasm)

27. cytosine deaminase
   cytosine + H+ + H2O -> ammonium + uracil  (cytoplasm)
   Genes: FCY1

28. pyrimidine-nucleoside phosphorylase (uracil)
   phosphate + uridine <-> alpha-D-ribose 1-phosphate(2-) + uracil  (cytoplasm)

29. cytidylate kinase (CMP)
   ATP + CMP -> ADP + CDP  (cytoplasm)
   Genes: URA6

30. nucleoside diphosphate kinase
   ATP + CDP -> ADP + CTP  (cytoplasm)
   Genes: YNK1

31. ribonucleotide reductase
   CDP + H+ + TRX1 -> dCDP + H2O + TRX1 disulphide  (cytoplasm)
   Genes: RNR1 or RNR4 or RNR3 or RNR2
   Note: alternative MetaNetX ID MNXR137339 (PR #220) | model.S(601,747) curated (PR #222)

32. nucleoside diphosphate kinase
   ATP + dCDP -> ADP + dCTP  (cytoplasm)
   Genes: YNK1

33. cytidylate kinase (dCMP)
   ATP + dCMP <-> ADP + dCDP  (cytoplasm)
   Genes: URA6

34. alkaline phosphatase
   H2O + uridine 2'-phosphate -> phosphate + uridine  (cytoplasm)

35. Uridine 3'-monophosphate phosphohydrolase
   H2O + 3'-UMP -> phosphate + uridine  (cytoplasm)

36. alkaline phosphatase
   H2O + cytidine 2'-phosphate -> cytidine + phosphate  (cytoplasm)

37. deoxynucleotide 3'-phosphatase
   H2O + thymidine 3'-monophosphate -> phosphate + thymidine  (cytoplasm)

38. thymidine kinase (ATP:thymidine)
   ATP + thymidine -> ADP + dTMP + H+  (cytoplasm)

39. nucleotide-specific phosphatase (thymidine 5'-monophosphate)
   H2O + thymidine 5'-monophosphate -> phosphate + thymidine  (cytoplasm)
   Note: added after the Biolog update (PR #149); thymidine 5'-monophosphate_P Source

40. 5-methylcytosine deaminase
   H+ + H2O + 5-methylcytosine -> ammonium + thymine  (cytoplasm)
   Genes: FCY1
   Note: New rxns from databases curation (PR #304)

41. nucleoside diphosphate kinase
   ATP + CDP -> ADP + CTP  (cytoplasm)
   Genes: YNK1
   Note: New rxns from databases curation (PR #304)

42. nucleoside diphosphate kinase
   ATP + dADP -> ADP + dATP  (cytoplasm)
   Genes: YNK1
   Note: New rxns from databases curation (PR #304)

43. nucleoside diphosphate kinase
   ATP + dCDP -> ADP + dCTP  (cytoplasm)
   Genes: YNK1
   Note: New rxns from databases curation (PR #304)

44. nucleoside diphosphate kinase
   ATP + dGDP -> ADP + dGTP  (cytoplasm)
   Genes: YNK1
   Note: New rxns from databases curation (PR #304)

45. nucleoside diphosphate kinase
   ATP + dTDP -> ADP + dTTP  (cytoplasm)
   Genes: YNK1
   Note: New rxns from databases curation (PR #304)

46. nucleoside diphosphate kinase
   ATP + GDP -> ADP + GTP  (cytoplasm)
   Genes: YNK1
   Note: New rxns from databases curation (PR #304)

47. nucleoside diphosphate kinase
   ATP + IDP -> ADP + ITP  (cytoplasm)
   Genes: YNK1
   Note: New rxns from databases curation (PR #304)

48. nucleoside diphosphate kinase
   ATP + dIDP <-> ADP + dITP  (cytoplasm)
   Genes: YNK1
   Note: New rxns from databases curation (PR #304)

49. nucleoside diphosphate kinase
   ATP + dUDP <-> ADP + dUTP  (cytoplasm)
   Genes: YNK1
   Note: New rxns from databases curation (PR #304)